# Cardiolipin Biosynthesis CL(18:1(11Z)/20:4(8Z,11Z,14Z,17Z)/22:0/22:1(13Z)) (SMP0099709, PW100732)

Organism: Drosophila melanogaster
Category: Metabolite Pathway / Metabolic

## Summary
Cardiolipin (CL) is an important component of the inner mitochondrial membrane where it constitutes about 20% of the total lipid composition. It is essential for the optimal function of numerous enzymes that are involved in mitochondrial energy metabolism (Wikipedia). Cardiolipin biosynthesis occurs mainly in the mitochondria, but there also exists an alternative synthesis route for CDP-diacylglycerol that takes place in the endoplasmic reticulum. This second route may supplement this pathway. All membrane-localized enzymes are coloured dark green in the image. First, dihydroxyacetone phosphate (or glycerone phosphate) from glycolysis is used by the cytosolic enzyme glycerol-3-phosphate dehydrogenase [NAD(+)] to synthesize sn-glycerol 3-phosphate. Second, the mitochondrial outer membrane enzyme glycerol-3-phosphate acyltransferase esterifies an acyl-group to the sn-1 position of sn-glycerol 3-phosphate to form 1-acyl-sn-glycerol 3-phosphate (lysophosphatidic acid or LPA). Third, the enzyme 1-acyl-sn-glycerol-3-phosphate acyltransferase converts LPA into phosphatidic acid (PA or 1,2-diacyl-sn-glycerol 3-phosphate) by esterifying an acyl-group to the sn-2 position of the glycerol backbone. PA is then transferred to the inner mitochondrial membrane to continue cardiolipin synthesis. Fourth, magnesium-dependent phosphatidate cytidylyltransferase catalyzes the conversion of PA into CDP-diacylglycerol. Fifth, CDP-diacylglycerol--glycerol-3-phosphate 3-phosphatidyltransferase synthesizes phosphatidylglycerophosphate (PGP). Sixth, phosphatidylglycerophosphatase and protein-tyrosine phosphatase dephosphorylates PGP to form phosphatidylglycerol (PG). Last, cardiolipin synthase catalyzes the synthesis of cardiolipin by transferring a phosphatidyl group from a second CDP-diacylglycerol to PG. It requires a divalent metal cation cofactor.

## Steps
1. NADH + Dihydroxyacetone phosphate + Hydrogen Ion => NAD + Glycerol 3-phosphate; enzyme: Glycerol-3-phosphate dehydrogenase [NAD(+)], cytoplasmic (Gpdh)
2. Glycerol 3-phosphate + cis-Vaccenoyl-CoA => Coenzyme A + LPA(18:1(11Z)/0:0); enzyme: BcDNA.GH07066 (mino)
3. Eicosatetraenoyl-CoA + LPA(18:1(11Z)/0:0) => Coenzyme A + PA(18:1(11Z)/20:4(8Z,11Z,14Z,17Z)); enzyme: 1-acyl-sn-glycerol-3-phosphate acyltransferase (Agpat1)
4. Transport: PA(18:1(11Z)/20:4(8Z,11Z,14Z,17Z)) [Mitochondrial Outer Membrane] => PA(18:1(11Z)/20:4(8Z,11Z,14Z,17Z)) [Mitochondrial Inner Membrane]
5. Cytidine triphosphate + PA(18:1(11Z)/20:4(8Z,11Z,14Z,17Z)) => CDP-DG(18:1(11Z)/20:4(8Z,11Z,14Z,17Z)) + Pyrophosphate; enzyme: Phosphatidate cytidylyltransferase (CdsA-RA); EC 2.7.7.41
6. CDP-DG(18:1(11Z)/20:4(8Z,11Z,14Z,17Z)) + Glycerol 3-phosphate => Cytidine monophosphate + PGP(18:1(11Z)/20:4(8Z,11Z,14Z,17Z)); enzyme: CDP-diacylglycerol--glycerol-3-phosphate 3-phosphatidyltransferase (PL D); EC 2.7.8.5
7. Water + PGP(18:1(11Z)/20:4(8Z,11Z,14Z,17Z)) => PG(18:1(11Z)/20:4(8Z,11Z,14Z,17Z)) + Phosphate; enzyme: Phosphatidylglycerophosphatase and protein-tyrosine phosphatase 1 (PTPMT1)
8. PG(18:1(11Z)/20:4(8Z,11Z,14Z,17Z)) + CDP-DG(22:0/22:1(13Z)) => Cytidine monophosphate + CL(18:1(11Z)/20:4(8Z,11Z,14Z,17Z)/22:0/22:1(13Z)); enzyme: Probable cardiolipin synthase (CMP-forming) (CLS)

## Linked pathways
Glycolysis via Dihydroxyacetone phosphate

## Proteins
Phosphatidate cytidylyltransferase (CdsA-RA, B6IDT4); BcDNA.GH07066 (mino, Q9Y137); 1-acyl-sn-glycerol-3-phosphate acyltransferase (Agpat1, Q9VYJ4); Glycerol-3-phosphate dehydrogenase [NAD(+)], cytoplasmic (Gpdh, Q9VML0); CDP-diacylglycerol--glycerol-3-phosphate 3-phosphatidyltransferase (PL D, Q9VE36); Phosphatidylglycerophosphatase and protein-tyrosine phosphatase 1 (PTPMT1, Q9VCI6); Probable cardiolipin synthase (CMP-forming) (CLS, Q9VBN4)

## Metabolites
CDP-DG(18:1(11Z)/20:4(8Z,11Z,14Z,17Z)); CDP-DG(22:0/22:1(13Z)); CL(18:1(11Z)/20:4(8Z,11Z,14Z,17Z)/22:0/22:1(13Z)); Coenzyme A; Cytidine monophosphate; Cytidine triphosphate; Dihydroxyacetone phosphate; Eicosatetraenoyl-CoA; Glycerol 3-phosphate; Hydrogen Ion; LPA(18:1(11Z)/0:0); NAD; NADH; PA(18:1(11Z)/20:4(8Z,11Z,14Z,17Z)); PG(18:1(11Z)/20:4(8Z,11Z,14Z,17Z)); PGP(18:1(11Z)/20:4(8Z,11Z,14Z,17Z)); Phosphate; Pyrophosphate; Water; cis-Vaccenoyl-CoA

## References
PMID 21676256, PMID 22409430, PMID 21985965, PMID 10731132, PMID 12537568, PMID 12537572